Veillonella_4 (cgj-tang/MAMBO_MCMC_run): Riboflavin metabolism
Organism: an organism or community that the file does not name
7 reactions and 4 genes.
The model file names no subsystems; reactions are grouped by the subsystem or pathway that their identifiers have in BiGG, VMH, KEGG or MetaCyc, so a group may be only a fragment of its pathway.

reaction | equation | compartment | EC | gene rule | PMID
rxn02474_c0: 5-amino-6-(5-phosphoribitylamino)uracil:NADP+ 1'-oxidoreductase | NADP + 5-Amino-6--5-phosphoribitylaminouracil ⇌ NADPH + H+ + 5-Amino-6--5-phosphoribosylaminouracil | cytosol_0 | 1.1.1.193 | kb|g.1737.peg.1067 | -
rxn00392_c0: ATP:riboflavin 5'-phosphotransferase | ATP + Riboflavin ⇌ ADP + FMN | cytosol_0 | 2.7.1.26 | (kb|g.1737.peg.1791) and (kb|g.1737.peg.1791) | -
rxn00122_c0: ATP:FMN adenylyltransferase | ATP + FMN → PPi + FAD | cytosol_0 | 2.7.7.2 | (kb|g.1737.peg.1791) and (kb|g.1737.peg.1791) | -
rxn00300_c0: GTP 7,8-8,9-dihydrolase (pyrophosphate-forming) | 3 H2O + GTP → PPi + Formate + H+ + 2,5-Diamino-6-(5'-phosphoribosylamino)-4-pyrimidineone | cytosol_0 | 3.5.4.25 | kb|g.1737.peg.1479 | -
rxn02475_c0: 2,5-Diamino-6-hydroxy-4-(5-phosphoribosylamino)-pyrimidine | H2O + H+ + 2,5-Diamino-6-(5'-phosphoribosylamino)-4-pyrimidineone → NH3 + 5-Amino-6--5-phosphoribosylaminouracil | cytosol_0 | 3.5.4.26 | (kb|g.1737.peg.1067) and (kb|g.1737.peg.1067) | -
rxn05040_c0: 3,4-Dihydroxy-2-butanone 4-phosphate synthase | D-Ribulose5-phosphate → Formate + H+ + 3-4-dihydroxy-2-butanone4-phosphate | cytosol_0 | 4.1.99.12 | (kb|g.1737.peg.1479) and (kb|g.1737.peg.1479) | -
rxn03080_c0: 6,7-Dimethyl-8-(1-D-ribityl)lumazine:6,7-dimethyl-8-(1-D-ribityl) | 4--1-D-Ribitylamino-5-aminouracil + 3-4-dihydroxy-2-butanone4-phosphate ⇌ 2 H2O + Phosphate + H+ + 6-7-Dimethyl-8--1-D-ribityllumazine | cytosol_0 | 2.5.1.78 | kb|g.1737.peg.1322 | -